One subsystem of Citrobacter_youngae_Metacyc (JunGeng/Microbiota-D3), a genome-scale metabolic model of Citrobacter youngae: 3 reactions and 3 genes.

reaction | equation | compartment | EC | gene rule | PMID
ribulose-phosphate 3-epimerase;ribulose phosphate 3-epimerase;pentose-5-phosphate 3-epimerase | D-ribulose 5-phosphate ⇌ D-xylulose 5-phosphate | system | 5.1.3.1 | rpe | -
transketolase;D-fructose 6-phosphate:D-glyceraldehyde-3-phosphate glycolaldehydetransferase | D-erythrose 4-phosphate + D-xylulose 5-phosphate ⇌ beta-D-fructofuranose 6-phosphate + D-glyceraldehyde 3-phosphate | system | 2.2.1.1 | tkt or WP_061068314.1 | -
transketolase;sedoheptulose-7-phosphate:D-glyceraldehyde-3-phosphate glycoaldehyde transferase | Sedoheptulose7-phosphate + D-glyceraldehyde 3-phosphate ⇌ ribose-5-phosphate + D-xylulose 5-phosphate | system | 2.2.1.1 | tkt or WP_061068314.1 | -

Genes: tkt, WP_061068314.1, rpe

Subsystem: pentose phosphate pathway (partial)